# 2-Oxocarboxylic acid metabolism - Vibrio neptunius
KEGG pathway vnp01210
Organism: Vibrio neptunius (Prokaryotes > Bacteria > other Gammaproteobacteria > Vibrio)
Derived from the reference map by orthology, which does not show that the pathway is active here.
Only part of this genome's gene assignments is listed here.
Class: Pathway map

[Valine/isoleucine biosynthesis, pyruvate => valine / 2-oxobutanoate => isoleucine (module M00019, complete in this genome)]
(1) Pyruvate => (S)-2-Acetolactate. (S)-2-Acetolactate + CO2 <=> 2 Pyruvate (R00226, EC 2.2.1.6). Catalysed by acetolactate synthase I/II/III large subunit: ilvG (KW548_01865), KW548_16095; acetolactate synthase I/III small subunit: ilvN (KW548_16090); acetolactate synthase II small subunit: ilvM (KW548_01870).
(2) (S)-2-Acetolactate <=> 3-Hydroxy-3-methyl-2-oxobutanoic acid (R05071, EC 1.1.1.86). Catalysed by ketol-acid reductoisomerase: ilvC (KW548_02390).
(3) 3-Hydroxy-3-methyl-2-oxobutanoic acid => (R)-2,3-Dihydroxy-3-methylbutanoate. (R)-2,3-Dihydroxy-3-methylbutanoate + NADP+ <=> 3-Hydroxy-3-methyl-2-oxobutanoic acid + NADPH + H+ (R04440, EC 1.1.1.86). Catalysed by ketol-acid reductoisomerase: ilvC.
- Alternative to steps 2-3: (S)-2-Acetolactate => (R)-2,3-Dihydroxy-3-methylbutanoate. (R)-2,3-Dihydroxy-3-methylbutanoate + NADP+ <=> (S)-2-Acetolactate + NADPH + H+ (R04439, EC 1.1.1.86). Catalysed by ketol-acid reductoisomerase: ilvC.
(4) (R)-2,3-Dihydroxy-3-methylbutanoate => 3-Methyl-2-oxobutanoic acid. (R)-2,3-Dihydroxy-3-methylbutanoate <=> 3-Methyl-2-oxobutanoic acid + H2O (R04441, EC 4.2.1.9). Catalysed by dihydroxy-acid dehydratase: ilvD (KW548_01880).
(5) 3-Methyl-2-oxobutanoic acid <=> L-Valine. L-Valine + 2-Oxoglutarate <=> 3-Methyl-2-oxobutanoic acid + L-Glutamate (R01214, EC 2.6.1.42). Catalysed by branched-chain amino acid aminotransferase: ilvE (KW548_01875).
(6) New starting compound: 2-Oxobutanoate => (S)-2-Aceto-2-hydroxybutanoate. Pyruvate + 2-Oxobutanoate <=> (S)-2-Aceto-2-hydroxybutanoate + CO2 (R08648, EC 2.2.1.6). Catalysed by acetolactate synthase I/II/III large subunit: ilvG, KW548_16095; acetolactate synthase I/III small subunit: ilvN; acetolactate synthase II small subunit: ilvM.
(7) (S)-2-Aceto-2-hydroxybutanoate <=> (R)-3-Hydroxy-3-methyl-2-oxopentanoate (R05069, EC 1.1.1.86). Catalysed by ketol-acid reductoisomerase: ilvC.
(8) (R)-3-Hydroxy-3-methyl-2-oxopentanoate => (R)-2,3-Dihydroxy-3-methylpentanoate. (R)-2,3-Dihydroxy-3-methylpentanoate + NADP+ <=> (R)-3-Hydroxy-3-methyl-2-oxopentanoate + NADPH + H+ (R05068, EC 1.1.1.86). Catalysed by ketol-acid reductoisomerase: ilvC.
(9) (R)-2,3-Dihydroxy-3-methylpentanoate => (S)-3-Methyl-2-oxopentanoic acid. (R)-2,3-Dihydroxy-3-methylpentanoate <=> (S)-3-Methyl-2-oxopentanoic acid + H2O (R05070, EC 4.2.1.9). Catalysed by dihydroxy-acid dehydratase: ilvD.
(10) (S)-3-Methyl-2-oxopentanoic acid <=> L-Isoleucine. L-Isoleucine + 2-Oxoglutarate <=> (S)-3-Methyl-2-oxopentanoic acid + L-Glutamate (R02199, EC 2.6.1.42). Catalysed by branched-chain amino acid aminotransferase: ilvE.

[Citrate cycle, first carbon oxidation, oxaloacetate => 2-oxoglutarate (module M00010, complete in this genome)]
(1) Oxaloacetate + Acetyl-CoA => Citrate. Citrate + CoA <=> Acetyl-CoA + H2O + Oxaloacetate (R00351, EC 2.3.3.1). Catalysed by citrate synthase: KW548_14680.
(2) Citrate => Isocitrate. Citrate <=> cis-Aconitate + H2O (R01325, EC 4.2.1.3). Catalysed by aconitate hydratase 2 / 2-methylisocitrate dehydratase: acnB (KW548_04495). Then: Isocitrate <=> cis-Aconitate + H2O (R01900, EC 4.2.1.3). Catalysed by aconitate hydratase 2 / 2-methylisocitrate dehydratase: acnB. Alternatively: Citrate <=> Isocitrate (R01324, EC 4.2.1.3). Catalysed by aconitate hydratase 2 / 2-methylisocitrate dehydratase: acnB.
(3) Isocitrate => 2-Oxoglutarate. Isocitrate + NADP+ <=> Oxalosuccinate + NADPH + H+ (R01899, EC 1.1.1.42). Catalysed by isocitrate dehydrogenase: KW548_07535. Then: Oxalosuccinate <=> 2-Oxoglutarate + CO2 (R00268, EC 1.1.1.42). Catalysed by isocitrate dehydrogenase: KW548_07535. Alternatively: Isocitrate + NADP+ <=> 2-Oxoglutarate + CO2 + NADPH + H+ (R00267, EC 1.1.1.42). Catalysed by isocitrate dehydrogenase: KW548_07535.

[Ornithine biosynthesis, glutamate => ornithine (module M00028, complete in this genome)]
(1) L-Glutamate => N-Acetyl-L-glutamate. Acetyl-CoA + L-Glutamate <=> CoA + N-Acetyl-L-glutamate (R00259, EC 2.3.1.1). Catalysed by amino-acid N-acetyltransferase: argA (KW548_15100).
(2) N-Acetyl-L-glutamate => N-Acetyl-L-glutamate 5-phosphate. ATP + N-Acetyl-L-glutamate <=> ADP + N-Acetyl-L-glutamate 5-phosphate (R02649, EC 2.7.2.8). Catalysed by acetylglutamate kinase: argB (KW548_03025).
(3) N-Acetyl-L-glutamate 5-phosphate => N-Acetyl-L-glutamate 5-semialdehyde. N-Acetyl-L-glutamate 5-semialdehyde + Orthophosphate + NADP+ <=> N-Acetyl-L-glutamate 5-phosphate + NADPH + H+ (R03443, EC 1.2.1.38). Catalysed by N-acetyl-gamma-glutamyl-phosphate reductase: argC (KW548_03020).
(4) N-Acetyl-L-glutamate 5-semialdehyde => N-Acetylornithine. N-Acetylornithine + 2-Oxoglutarate <=> N-Acetyl-L-glutamate 5-semialdehyde + L-Glutamate (R02283, EC 2.6.1.11). Catalysed by acetylornithine/N-succinyldiaminopimelate aminotransferase: KW548_03370.
(5) N-Acetylornithine => L-Ornithine. N-Acetylornithine + H2O <=> Acetate + L-Ornithine (R00669, EC 3.5.1.16). Catalysed by acetylornithine deacetylase: argE (KW548_03015).

[Ectoine biosynthesis, aspartate => ectoine (module M00033, partly present)]
(1) L-Aspartate => 4-Phospho-L-aspartate. ATP + L-Aspartate <=> ADP + 4-Phospho-L-aspartate (R00480, EC 2.7.2.4). Catalysed by aspartate kinase: lysC (KW548_00300), KW548_16300.
(2) 4-Phospho-L-aspartate => L-Aspartate 4-semialdehyde. L-Aspartate 4-semialdehyde + Orthophosphate + NADP+ <=> 4-Phospho-L-aspartate + NADPH + H+ (R02291, EC 1.2.1.11). Catalysed by aspartate-semialdehyde dehydrogenase: asd (KW548_07205), KW548_14280.
(3) L-Aspartate 4-semialdehyde => L-2,4-Diaminobutanoate. L-Glutamate + L-Aspartate 4-semialdehyde <=> 2-Oxoglutarate + L-2,4-Diaminobutanoate (R06977, EC 2.6.1.76). Catalysed by diaminobutyrate-2-oxoglutarate transaminase: KW548_09375.
(4) L-2,4-Diaminobutanoate => N(gamma)-Acetyldiaminobutyrate. Reaction R06978.
(5) N(gamma)-Acetyldiaminobutyrate => Ectoine. Reaction R06979.

[Further reactions]
- (R)-2-Methylmalate => 2-Methylmaleate. (R)-2-Methylmalate <=> 2-Methylmaleate + H2O (R03896, EC 4.2.1.35). Catalysed by 3-isopropylmalate/(R)-2-methylmalate dehydratase small subunit: leuD (KW548_16140).
- 2-Methylmaleate => D-erythro-3-Methylmalate. 2-Methylmaleate + H2O <=> D-erythro-3-Methylmalate (R03898, EC 4.2.1.35). Catalysed by 3-isopropylmalate/(R)-2-methylmalate dehydratase small subunit: leuD.
- 3-Methyl-2-oxobutanoic acid + Acetyl-CoA => alpha-Isopropylmalate. alpha-Isopropylmalate + CoA <=> Acetyl-CoA + 3-Methyl-2-oxobutanoic acid + H2O (R01213, EC 2.3.3.13). Catalysed by 2-isopropylmalate synthase: leuA (KW548_16125).
- alpha-Isopropylmalate => 2-Isopropylmaleate. alpha-Isopropylmalate <=> 2-Isopropylmaleate + H2O (R03968, EC 4.2.1.33). Catalysed by 3-isopropylmalate/(R)-2-methylmalate dehydratase small subunit: leuD.
- 2-Isopropylmaleate => (2R,3S)-3-Isopropylmalate. (2R,3S)-3-Isopropylmalate <=> 2-Isopropylmaleate + H2O (R04001, EC 4.2.1.33). Catalysed by 3-isopropylmalate/(R)-2-methylmalate dehydratase small subunit: leuD.
- 2-Oxoglutarate <=> L-Glutamate. L-Alanine + 2-Oxoglutarate <=> Pyruvate + L-Glutamate (R00258, EC 2.6.1.2). Catalysed by alanine-synthesizing transaminase: KW548_13415.
- Links 2-Oxoglutarate + L-Phenylalanine and L-Glutamate + Phenylpyruvate. L-Phenylalanine + 2-Oxoglutarate <=> Phenylpyruvate + L-Glutamate (R00694, EC 2.6.1.1). Catalysed by aspartate aminotransferase: KW548_23860.
- Links 2-Oxoglutarate + L-Tyrosine and L-Glutamate + 3-(4-Hydroxyphenyl)pyruvate. L-Tyrosine + 2-Oxoglutarate <=> 3-(4-Hydroxyphenyl)pyruvate + L-Glutamate (R00734, EC 2.6.1.1). Catalysed by aspartate aminotransferase: KW548_23860.
- 2-Oxoglutarate => Succinyl-CoA. 2-Oxoglutarate + CoA + NAD+ <=> Succinyl-CoA + CO2 + NADH + H+ (R08549, EC 1.2.1.105). Catalysed by dihydrolipoyl dehydrogenase: KW548_03050, lpdA (KW548_04410); 2-oxoglutarate dehydrogenase E2 component (dihydrolipoamide succinyltransferase): odhB (KW548_14650).
- 2-Oxoadipate => Glutaryl-CoA. 2-Oxoadipate + CoA + NAD+ <=> Glutaryl-CoA + CO2 + NADH + H+ (R01933, EC 1.2.1.-). Catalysed by dihydrolipoyl dehydrogenase: KW548_03050, lpdA; 2-oxoglutarate dehydrogenase E2 component (dihydrolipoamide succinyltransferase): odhB.
- 2-Oxoadipate <=> L-2-Aminoadipate. L-2-Aminoadipate + 2-Oxoglutarate <=> 2-Oxoadipate + L-Glutamate (R01939, EC 2.6.1.39). Catalysed by 2-aminoadipate transaminase: KW548_18745.
- Pyruvate => Acetyl-CoA. Pyruvate + CoA + NAD+ <=> Acetyl-CoA + CO2 + NADH + H+ (R00209, EC 1.2.1.104). Catalysed by pyruvate dehydrogenase E1 component: aceE (KW548_04400); dihydrolipoyl dehydrogenase: KW548_03050, lpdA; pyruvate dehydrogenase E2 component (dihydrolipoyllysine-residue acetyltransferase): aceF (KW548_04405).
- 3-Methyl-2-oxobutanoic acid => 2-Methylpropanoyl-CoA. 3-Methyl-2-oxobutanoic acid + CoA + NAD+ <=> 2-Methylpropanoyl-CoA + CO2 + NADH + H+ (R01210, EC 1.2.1.25). Catalysed by 2-oxoisovalerate dehydrogenase E1 component subunit alpha: pdhA (KW548_16690); 2-oxoisovalerate dehydrogenase E1 component subunit beta: KW548_16695; dihydrolipoyl dehydrogenase: KW548_03050, lpdA; 2-oxoisovalerate dehydrogenase E2 component (dihydrolipoyl transacylase): KW548_16700.
- 2-Oxobutanoate <=> (S)-2-Aminobutanoate. (S)-2-Aminobutanoate + 2-Oxoglutarate <=> 2-Oxobutanoate + L-Glutamate (R10991, EC 2.6.1.42). Catalysed by branched-chain amino acid aminotransferase: ilvE.
- (S)-3-Methyl-2-oxopentanoic acid => (S)-2-Methylbutanoyl-CoA. (S)-3-Methyl-2-oxopentanoic acid + CoA + NAD+ <=> (S)-2-Methylbutanoyl-CoA + CO2 + NADH + H+ (R03171, EC 1.2.1.25). Catalysed by 2-oxoisovalerate dehydrogenase E1 component subunit alpha: pdhA; 2-oxoisovalerate dehydrogenase E1 component subunit beta: KW548_16695; dihydrolipoyl dehydrogenase: KW548_03050, lpdA; 2-oxoisovalerate dehydrogenase E2 component (dihydrolipoyl transacylase): KW548_16700.
- Oxaloacetate <=> L-Aspartate. L-Aspartate + 2-Oxoglutarate <=> Oxaloacetate + L-Glutamate (R00355, EC 2.6.1.1). Catalysed by aspartate aminotransferase: KW548_23860.
- alpha-Isopropylmalate => (2R,3S)-3-Isopropylmalate. (2R,3S)-3-Isopropylmalate <=> alpha-Isopropylmalate (R10170, EC 4.2.1.33). Catalysed by 3-isopropylmalate/(R)-2-methylmalate dehydratase small subunit: leuD.
- 4-Methyl-2-oxopentanoate <=> L-Leucine. L-Leucine + 2-Oxoglutarate <=> 4-Methyl-2-oxopentanoate + L-Glutamate (R01090, EC 2.6.1.42). Catalysed by branched-chain amino acid aminotransferase: ilvE.
- 4-Methyl-2-oxopentanoate => 3-Methylbutanoyl-CoA. 4-Methyl-2-oxopentanoate + CoA + NAD+ <=> 3-Methylbutanoyl-CoA + CO2 + NADH + H+ (R01651, EC 1.2.1.25). Catalysed by 2-oxoisovalerate dehydrogenase E1 component subunit alpha: pdhA; 2-oxoisovalerate dehydrogenase E1 component subunit beta: KW548_16695; dihydrolipoyl dehydrogenase: KW548_03050, lpdA; 2-oxoisovalerate dehydrogenase E2 component (dihydrolipoyl transacylase): KW548_16700.
- L-Alanine <=> Pyruvate. L-Alanine + Glyoxylate <=> Pyruvate + Glycine (R00369, EC 2.6.1.44, 2.6.1.-). Catalysed by alanine-glyoxylate transaminase / serine-glyoxylate transaminase / serine-pyruvate transaminase: KW548_00295; 2-aminoadipate transaminase: KW548_18745.
- Links 2-Oxo-5-methylthiopentanoic acid and Homomethionine. 2-Oxo-5-methylthiopentanoic acid + L-Amino acid <=> Homomethionine + 2-Oxo acid (R08622, EC 2.6.1.-). Catalysed by branched-chain amino acid aminotransferase: ilvE.
- Links 2-Oxo-6-methylthiohexanoic acid and Dihomomethionine. 2-Oxo-6-methylthiohexanoic acid + L-Amino acid <=> Dihomomethionine + 2-Oxo acid (R08626, EC 2.6.1.-). Catalysed by branched-chain amino acid aminotransferase: ilvE.

[Modules complete in this genome]
- Valine/isoleucine biosynthesis, pyruvate => valine / 2-oxobutanoate => isoleucine (M00019)
- Ornithine biosynthesis, glutamate => ornithine (M00028)
- Citrate cycle, first carbon oxidation, oxaloacetate => 2-oxoglutarate (M00010)
- Pyruvate oxidation, pyruvate => acetyl-CoA (M00307)
